Results_151012_ethanol_0.25_iMM904_NADcorrected_1127_FTHFLm_YPEtoh_g_m_n_c (tlawrence3/Tasmanian-Devil): Transport, Vacuolar
Organism: Saccharomyces cerevisiae S288C
6 reactions.
The model file names no subsystems; reactions are grouped by the subsystem or pathway that their identifiers have in BiGG, VMH, KEGG or MetaCyc, so a group may be only a fragment of its pathway.

1. CO2 vacuolar transport
   CO2 [cytosol] <=> CO2 [vacuole]

2. Glycogen vacuolar  transport  via autophagy
   Glycogen [cytosol] => Glycogen [vacuole]

3. Glucose transport  vacuolar
   D_Glucose [cytosol] <=> D_Glucose [vacuole]

4. Phosphatidylethanolamine vacuolar transport  yeast specific
   phosphatidylethanolamine yeast specific [cytosol] <=> phosphatidylethanolamine yeast specific [vacuole]

5. Phosphatidylserine vacuolar transport  yeast specific
   phosphatidylserine yeast specific [cytosol] <=> phosphatidylserine yeast specific [vacuole]

6. Trehalose vacuolar transport via proton symport
   Trehalose [cytosol] <=> Trehalose [vacuole]